AGORA2 Escherichia coli 2719100: Vitamin B2 metabolism
Organism: Escherichia coli 2719100
15 reactions and 18 genes.

reaction | equation | compartment | EC | gene rule | PMID
DB4PS: 3,4-Dihydroxy-2-butanone-4-phosphate synthase | D-ribulose 5-phosphate(2-) => 3,4-dihydroxy-2-butanone 4-phosphate + Formate + H+ | cytosol | 4.1.99.12 | 1116119.3.3876_6.peg | -
RBFSa: riboflavin synthase | 4-(1-D-Ribitylamino)-5-aminouracil + 3,4-dihydroxy-2-butanone 4-phosphate => 6,7-Dimethyl-8-(1-D-ribityl)lumazine + 2 H2O + phosphate | cytosol | 2.5.1.9 | 1116119.3.788_8.peg | -
RBFSb: riboflavin synthase | 2 6,7-Dimethyl-8-(1-D-ribityl)lumazine => 4-(1-D-Ribitylamino)-5-aminouracil + Riboflavin | cytosol | 2.5.1.9 | 1116119.3.2222_10.peg | -
RBF5PT: CTP:riboflavin 5-phosphotransferase | CTP + Riboflavin <=> CDP + FMN + H+ | cytosol | - | WP_001295546.1 | -
FMNAT: FMN Adenylyltransferase | ATP + FMN + H+ => FAD + Diphosphate | cytosol | 2.7.7.2 | 1116119.3.322_19_17.peg | -
FMNRx: FMN reductase | FMN + H+ + NADH => Reduced FMN + NAD+ | cytosol | 1.5.1.29 | EC2719100_RS06835 or WP_001028095.1 | -
RBFK: Riboflavin Kinase | ATP + Riboflavin => ADP + FMN + H+ | cytosol | 2.7.1.26 | 1116119.3.322_19_17.peg | -
DHPPDA2: diaminohydroxyphosphoribosylaminopryrimidine deaminase (25drapp) | 2,5-Diamino-6-(ribosylamino)-4-(3H)-pyrimidinone 5-phosphate + H2O + H+ => 5-Amino-6-(5-phosphoribosylamino)uracil + Ammonium | cytosol | 3.5.4.26 | 1116119.3.787_2_5.peg | -
APRAUR: 5-amino-6-(5-phosphoribosylamino)uracil reductase | 5-Amino-6-(5-phosphoribosylamino)uracil + H+ + NADPH => 5-Amino-6-(5-phosphoribitylamino)uracil + NADP+ | cytosol | 1.1.1.193 | 1116119.3.787_2_5.peg | -
PMDPHT: pyrimidine phosphatase | 5-Amino-6-(5-phosphoribitylamino)uracil + H2O => 4-(1-D-Ribitylamino)-5-aminouracil + phosphate | cytosol | 3.1.3.- | - | -
FERO: Ferroxidase | 4 Fe2+ + 4 H+ + O2 => 4 Fe3+ + 2 H2O | cytosol | 1.16.3.1 | EC2719100_RS05815 | -
GTPCII: GTP cyclohydrolase II | GTP + 3 H2O => 2,5-Diamino-6-hydroxy-4-(5-phosphoribosylamino)-pyrimidine + Formate + 2 H+ + Diphosphate | cytosol | 3.5.4.25 | 1116119.3.1840.peg | -
DHPPDA: diaminohydroxyphosphoribosylaminopyrimidine deaminase | 2,5-Diamino-6-hydroxy-4-(5-phosphoribosylamino)-pyrimidine + H2O + H+ => 5-Amino-6-(5-phosphoribosylamino)uracil + Ammonium | cytosol | 3.5.4.26 | (EC2719100_RS03950 and EC2719100_RS03950) or (EC2719100_RS18425 or WP_001295158.1) | -
GTPDPK: GTP diphosphokinase | ATP + GTP => AMP + Guanosine 3-diphosphate 5-triphosphate + H+ | cytosol | 2.7.6.5 | EC2719100_RS17855 or EC2719100_RS22440 or WP_000226815.1 | -
NTD5_a: 5-Nucleotidase (dTMP) | H2O + NMN => phosphate + N-Ribosylnicotinamide | cytosol | 3.1.3.35, 3.1.3.5, 3.1.3.89 | EC2719100_RS04285 or EC2719100_RS25050 | -